One subsystem of AGORA2 Klebsiella pneumoniae KCTC 2242, a genome-scale metabolic model of Klebsiella pneumoniae KCTC 2242, version 2.01: 6 reactions and 12 genes.
Reactions are grouped by the subsystem they have in other AGORA2 strains.

reaction | equation | compartment | EC | gene rule | PMID
Acetyl-CoA:cortisol O-acetyltransferase | Acetyl-CoA + cortisol <=> Coenzyme A + Hydrocortisone acetate | cytoplasm | - | WP_002922426.1 | -
5alpha-cholestan-3-one:NADP+ delta7-oxidoreductase | 5alpha-Cholestan-3-one + Nicotinamide adenine dinucleotide phosphate <=> 4-Cholesten-3-one + proton + Nicotinamide adenine dinucleotide phosphate - reduced | cytoplasm | - | WP_004143751.1 | -
3alpha,7alpha,24-trihydroxy-5beta-cholestanoyl-CoA oxidoreductase (NAD) | 25(S)-trihydroxycoprostanoyl-CoA + Nicotinamide adenine dinucleotide <=> 3a,7a-Dihydroxy-5b-24-oxocholestanoyl-CoA + proton + Nicotinamide adenine dinucleotide - reduced | cytoplasm | - | KPN2242_RS17440 or KPN2242_RS25830 or KPN2242_RS13785 or WP_071531891.1 | -
cholesterol ester acylhydrolase | Water + cholesterol ester <=> R total 2 position + cholesterol + proton | cytoplasm | - | KPN2242_RS23975 or WP_045145432.1 or WP_004174805.1 | -
11-Deoxycorticosterone ketol-isomerase | 11-deoxycorticosterone <=> 20-Hydroxy-3-oxopregn-4-en-21-al | cytoplasm | - | WP_002915510.1 or KPN2242_RS19660 | -
Steryl-Sulfatase | 3beta-hydroxyandrost-5-en-17-one 3-sulfate(1-) + Water => 3beta-hydroxyandrost-5-en-17-one + proton + sulfate | cytoplasm | 3.1.6.2 | KPN2242_RS18025 | -

Genes: WP_002922426.1, WP_004143751.1, KPN2242_RS17440, KPN2242_RS25830, KPN2242_RS13785, WP_071531891.1, KPN2242_RS23975, WP_045145432.1, WP_004174805.1, WP_002915510.1, KPN2242_RS19660, KPN2242_RS18025

Subsystem: Steroid metabolism